One subsystem of Nostoc-punctiforme (paromita98/RECONSTRUCTION-OF-GENOME-SCALE-METABOLIC-MODEL), a genome-scale metabolic model of Nostoc punctiforme: 9 reactions and 1 gene.

1. catechol:oxygen oxidoreductase, EC 1.14.18.1, 1.14.17.2
   O2 + 2 Catechol -> 2 H2O + 2 1,2-Benzoquinone  (cytosol)

2. L-tyrosine carboxy-lyase (tyramine-forming), EC 4.1.1.28, 4.1.1.25
   H+ + L-Tyrosine -> CO2 + Tyramine  (cytosol)

3. Monophenol,L-dopa:oxygen oxidoreductase, EC 1.14.18.1, 1.14.17.2
   H+ + O2 + NADH + Tyramine -> H2O + NAD + Dopamine  (cytosol)

4. 3,4-Dihydroxy-L-phenylalanine:2-oxoglutarate aminotransferase, EC 2.6.1.49
   2-Oxoglutarate + L-Dopa <-> L-Glutamate + 3-(3,4-Dihydroxyphenyl)pyruvate  (cytosol)
   Genes: NC_010628_1_1438388_1439869

5. L-Tyrosine,L-dopa:oxygen oxidoreductase, EC 1.14.18.1, 1.14.17.2
   O2 + L-Tyrosine -> H2O + Dopaquinone  (cytosol)

6. 3,4-Dihydroxy-L-phenylalanine carboxy-lyase, EC 4.1.1.28, 4.1.1.25
   H+ + L-Dopa -> CO2 + Dopamine  (cytosol)

7. Hydroquinone:oxygen oxidoreductase, EC 1.14.18.1, 1.14.17.2
   O2 + 2 Quinol -> 2 H2O + 2 Chinone  (cytosol)

8. 5,6-Dihydroxyindole:oxygen oxidoreductase, EC 1.14.18.1, 1.14.17.2
   O2 + 2 DHI -> 2 H2O + 2 Indole-5,6-quinone  (cytosol)

9. 4-Coumarate:oxygen oxidoreductase, EC 1.14.18.1, 1.14.17.2
   O2 + 4-Coumarate -> H2O + Caffeoquinone  (cytosol)

Subsystem: (S)-reticuline biosynthesis II